L_helveticus_CNRZ32 (BioSystemsUM/lab_models): Porphyrin and chlorophyll metabolism
Organism: an organism or community that the file does not name
3 reactions and 2 genes.
The model file names no subsystems; reactions are grouped by the subsystem or pathway that their identifiers have in BiGG, VMH, KEGG or MetaCyc, so a group may be only a fragment of its pathway.

- ATP + Cob(I)yrinate a,c diamide + H+ => Adenosyl cobyrinate diamide + Inorganic triphosphate in the cytoplasm. Cob(I)yrinate a,c diamide + ATP => Adenosyl cobyrinate a,c diamide + Triphosphate, encoded by LHE_RS11655.
- ATP + L-Glutamate + TRNA (Glu) => AMP + L-Glutamyl-tRNA(Glu) + H+ + Diphosphate in the cytoplasm. Glutamyl tRNA synthetase (EC 6.1.1, 6.1.1.17, 6.1.1.24), encoded by LHE_RS21625 or LHE_RS21625.
- ATP + Cobinamide + H+ => Adenosyl cobinamide + Inorganic triphosphate in the cytoplasm. ATP + Cobinamide => Triphosphate + Adenosyl cobinamide, encoded by LHE_RS11655.

Genes: LHE_RS11655, LHE_RS21625